auto (LikeScience/finding-community-objective-functions): Folate biosynthesis
Organism: an organism or community that the file does not name
13 reactions and 9 genes.
The model file names no subsystems; reactions are grouped by the subsystem or pathway that their identifiers have in BiGG, VMH, KEGG or MetaCyc, so a group may be only a fragment of its pathway.

1. GTP 7,8-8,9-dihydrolase, EC 3.5.4.16
   H2O + GTP → Formamidopyrimidine nucleoside triphosphate  (cytosol)
   Genes: CAETHG_RS13405
   Note: GENE_LIST: CAETHG_RS13405;Gene Name: CAETHG_RS13405;Enzyme Name: GTP 7,8-8,9-dihydrolase_c0;EC: Unknown

2. Formamidopyrimidine nucleoside triphosphate 7,8-8,9-dihydrolase, EC 3.5.4.16
   H2O + Formamidopyrimidine nucleoside triphosphate ⇌ H+ + Formate + 2,5-Diaminopyrimidine nucleoside triphosphate  (cytosol)
   Genes: CAETHG_RS13405
   Note: GENE_LIST: CAETHG_RS13405;Gene Name: CAETHG_RS13405;Enzyme Name: Formamidopyrimidine nucleoside triphosphate 7,8-8,9-dihydrolase_c0;EC: Unknown

3. GTP 7,8-8,9-dihydrolase, EC 3.5.4.16
   2,5-Diaminopyrimidine nucleoside triphosphate ⇌ 2,5-Diamino-6-(5'-triphosphoryl-3',4'-trihydroxy-2'-oxopentyl)- amino-4-oxopyrimidine  (cytosol)
   Genes: CAETHG_RS13405
   Note: GENE_LIST: CAETHG_RS13405;Gene Name: CAETHG_RS13405;Enzyme Name: GTP 7,8-8,9-dihydrolase_c0;EC: Unknown

4. 2-Amino-4-hydroxy-6-(erythro-1,2,3-trihydroxypropyl), EC 3.5.4.16
   2,5-Diamino-6-(5'-triphosphoryl-3',4'-trihydroxy-2'-oxopentyl)- amino-4-oxopyrimidine → H2O + 7,8-Dihydroneopterin 3'-triphosphate  (cytosol)
   Genes: CAETHG_RS13405
   Note: GENE_LIST: CAETHG_RS13405;Gene Name: CAETHG_RS13405;Enzyme Name: 2-Amino-4-hydroxy-6-(erythro-1,2,3-trihydroxypropyl)_c0;EC: Unknown

5. 2-Amino-4-hydroxy-6-(erythro-1,2,3-trihydroxypropyl), EC 3.1.3.1
   3 H2O + 7,8-Dihydroneopterin 3'-triphosphate → 3 H+ + 3 Phosphate + Dihydroneopterin  (cytosol)
   Genes: CAETHG_RS13410
   Note: GENE_LIST: CAETHG_RS13410;Gene Name: CAETHG_RS13410;Enzyme Name: 2-Amino-4-hydroxy-6-(erythro-1,2,3-trihydroxypropyl)_c0;EC: Unknown

6. 2-Amino-4-hydroxy-6-(D-erythro-1,2,3-trihydroxypropyl)-7,8-, EC 4.1.2.25
   Dihydroneopterin ⇌ 6-hydroxymethyl dihydropterin + Glycolaldehyde  (cytosol)
   Genes: CAETHG_RS13415
   Note: GENE_LIST: CAETHG_RS13415;Gene Name: CAETHG_RS13415;Enzyme Name: 2-Amino-4-hydroxy-6-(D-erythro-1,2,3-trihydroxypropyl)-7,8-_c0;EC: Unknown

7. 2-Amino-4-hydroxy-6-hydroxymethyl-7,8-dihydropteridine:4-, EC 2.5.1.15
   ABEE + 6-hydroxymethyl dihydropterin ⇌ H2O + Dihydropteroate  (cytosol)
   Genes: CAETHG_RS13400
   Note: GENE_LIST: CAETHG_RS13400;Gene Name: CAETHG_RS13400;Enzyme Name: 2-Amino-4-hydroxy-6-hydroxymethyl-7,8-dihydropteridine:4-_c0;EC: Unknown

8. 7,8-dihydropteroate:L-glutamate ligase (ADP-forming), EC 6.3.2.12, 6.3.2.17
   ATP + L-Glutamate + Dihydropteroate → ADP + H+ + Phosphate + Dihydrofolate  (cytosol)
   Genes: CAETHG_RS06580 and CAETHG_RS06580
   Note: GENE_LIST: (CAETHG_RS06580) and (CAETHG_RS06580);Gene Name: (CAETHG_RS06580) and (CAETHG_RS06580);Enzyme Name: 7,8-dihydropteroate:L-glutamate ligase (ADP-forming)_c0;EC: Unknown

9. ATP:2-amino-4-hydroxy-6-hydroxymethyl-7,8-dihydropteridine, EC 2.7.6.3
   ATP + 6-hydroxymethyl dihydropterin → AMP + 2-Amino-4-hydroxy-6-hydroxymethyl-7-8-dihydropteridinediphosphate  (cytosol)
   Genes: CAETHG_RS13415
   Note: GENE_LIST: CAETHG_RS13415;Gene Name: CAETHG_RS13415;Enzyme Name: ATP:2-amino-4-hydroxy-6-hydroxymethyl-7,8-dihydropteridine_c0;EC: Unknown

10. 2-Amino-4-hydroxy-6-hydroxymethyl-7,8-dihydropteridine-, EC 2.5.1.15
   ABEE + 2-Amino-4-hydroxy-6-hydroxymethyl-7-8-dihydropteridinediphosphate → PPi + Dihydropteroate  (cytosol)
   Genes: CAETHG_RS13400
   Note: GENE_LIST: CAETHG_RS13400;Gene Name: CAETHG_RS13400;Enzyme Name: 2-Amino-4-hydroxy-6-hydroxymethyl-7,8-dihydropteridine-_c0;EC: Unknown

11. chorismate:L-glutamine aminotransferase, EC 2.6.1.85
   L-Glutamine + Chorismate ⇌ L-Glutamate + ADC  (cytosol)
   Genes: CAETHG_RS07250 or CAETHG_RS07255 or CAETHG_RS18180
   Note: GENE_LIST: (CAETHG_RS07250) or (CAETHG_RS07255) or (CAETHG_RS18180);Gene Name: (CAETHG_RS07250) or (CAETHG_RS07255) or (CAETHG_RS18180);Enzyme Name: chorismate:L-glutamine aminotransferase_c0;EC: Unknown

12. 4-amino-4-deoxychorismate pyruvate-lyase, EC 4.1.3.38
   ADC → H+ + Pyruvate + ABEE  (cytosol)
   Genes: CAETHG_RS07245
   Note: GENE_LIST: CAETHG_RS07245;Gene Name: CAETHG_RS07245;Enzyme Name: 4-amino-4-deoxychorismate pyruvate-lyase_c0;EC: Unknown

13. Tetrahydrofolate:L-glutamate gamma-ligase (ADP-forming), EC 6.3.2.17
   ATP + L-Glutamate + Tetrahydrofolate → ADP + H+ + Phosphate + THF-L-glutamate  (cytosol)
   Genes: CAETHG_RS06580 and CAETHG_RS06580
   Note: GENE_LIST: (CAETHG_RS06580) and (CAETHG_RS06580);Gene Name: (CAETHG_RS06580) and (CAETHG_RS06580);Enzyme Name: Tetrahydrofolate:L-glutamate gamma-ligase (ADP-forming)_c0;EC: Unknown